Eubacterium eligens ATCC 27750 (cgj-tang/MAMBO_MCMC_run): Terpenoid backbone biosynthesis
Organism: Lachnospira eligens ATCC 27750
5 reactions and 4 genes.
The model file names no subsystems; reactions are grouped by the subsystem or pathway that their identifiers have in BiGG, VMH, KEGG or MetaCyc, so a group may be only a fragment of its pathway.

1. 4-hydroxy-3-methylbut-2-enyl diphosphate reductase (NADP), reversible (DMPPS2r), EC 1.17.1.2
   1-hydroxy-2-methyl-2-(E)-butenyl 4-diphosphate + H+ + NADPH <-> Dimethylallyl diphosphate + H2O + NADP+  (cytosol)
   Genes: g.1895.peg.2584 or g.1895.peg.2341

2. 1-deoxy-D-xylulose reductoisomerase, reversible (DXPRIr), EC 1.1.1.267
   1-deoxy-D-xylulose 5-phosphate + H+ + NADPH <-> 2-C-methyl-D-erythritol 4-phosphate + NADP+  (cytosol)
   Genes: g.1895.peg.2248

3. isopentenyl-diphosphateNAD(P)+ oxidoreductase (IPDPS2), EC 1.17.1.2
   1-hydroxy-2-methyl-2-(E)-butenyl 4-diphosphate + H+ + NADPH -> H2O + Isopentenyl diphosphate + NADP+  (cytosol)
   Genes: g.1895.peg.2341 or g.1895.peg.2584

4. geranylgeranyltranstransferase (GGTT), EC 2.5.1.81
   2-trans,6-trans,10-trans-geranylgeranyl diphosphate(3-) + Isopentenyl diphosphate -> all-trans-Pentaprenyl diphosphate + Diphosphate  (cytosol)
   Genes: g.1895.peg.1820

5. trans-pentaprenyltranstransferase (PPTT), EC 2.5.1.90
   Isopentenyl diphosphate + all-trans-Pentaprenyl diphosphate -> all-trans-Hexaprenyl diphosphate + Diphosphate  (cytosol)
   Genes: g.1895.peg.1820

Genes: g.1895.peg.2584, g.1895.peg.2341, g.1895.peg.2248, g.1895.peg.1820